AGORA2 Escherichia coli P0302293 10: Butanoate metabolism
Organism: Escherichia coli P0302293 10
9 reactions and 8 genes.

1. (S)-3-Hydroxybutanoyl-coa[c] 3-epimerase, EC 5.1.2.3
   (S)-3-hydroxybutanoyl-CoA(4-) ⇌ (R)-3-hydroxybutanoyl-CoA(4-)  (cytosol)
   Genes: ECP030229310_RS23110 or ECP030229310_RS15445
   MetaNetX MNXR6494

2. Acetyl-CoA:acetoacetyl-CoA transferase, reversible, EC 2.8.3.8
   Acetoacetyl-CoA + Acetate ⇌ Acetoacetate + Acetyl-CoA  (cytosol)
   Genes: ECP030229310_RS12050 and ECP030229310_RS12050
   MetaNetX MNXR340

3. (R)-3-Hydroxybutanoate:NAD+ oxidoreductase, EC 1.1.1.30
   (R)-3-hydroxybutyrate + NAD+ ⇌ Acetoacetate + H+ + NADH  (cytosol)
   Genes: ECP030229310_RS17310
   MetaNetX MNXR943

4. Acetyl-CoA:butyrate-CoA transferase, reversible, EC 2.8.3.8
   Acetate + Butanoyl-CoA ⇌ Acetyl-CoA + Butyrate  (cytosol)
   Genes: ECP030229310_RS12050 and ECP030229310_RS12050
   MetaNetX MNXR980

5. glutaryl-CoA dehydrogenase, EC 1.3.8.6
   FAD + glutaryl-CoA(5-) + H+ → crotonoyl-CoA(4-) + CO2 + FADH2  (cytosol)
   MetaNetX MNXR83034

6. acyl-CoA dehydrogenase (butanoyl-CoA), EC 1.3.8.1
   crotonoyl-CoA(4-) + H+ + NADH ⇌ Butanoyl-CoA + NAD+  (cytosol)
   Genes: ECP030229310_RS03955
   MetaNetX MNXR410

7. malate decarboxylating oxidoreductase (decarboxylating), EC 1.1.1.83
   D-Malate + NAD+ → CO2 + NADH + Pyruvate  (cytosol)
   Genes: ECP030229310_RS12600 and ECP030229310_RS12600
   MetaNetX MNXR3382

8. succinate-semialdehyde dehydrogenase (NAD), reversible, EC 1.2.1.16, 1.2.1.24
   H2O + NAD+ + Succinic semialdehyde ⇌ 2 H+ + NADH + Succinate  (cytosol)
   Genes: ECP030229310_RS11310
   MetaNetX MNXR4909

9. succinate-semialdehyde dehydrogenase (NADP), reversible, EC 1.2.1.16
   H2O + NADP+ + Succinic semialdehyde ⇌ 2 H+ + NADPH + Succinate  (cytosol)
   Genes: ECP030229310_RS16930
   MetaNetX MNXR4910

Genes: ECP030229310_RS23110, ECP030229310_RS15445, ECP030229310_RS12050, ECP030229310_RS03955, ECP030229310_RS17310, ECP030229310_RS12600, ECP030229310_RS11310, ECP030229310_RS16930